Path2Models BMID000000140822: Streptomycin biosynthesis
Organism: Pantoea ananatis LMG 5342
9 reactions and 17 genes.
The model assigns no subsystems; reactions are grouped by the KEGG pathway of their KEGG reaction, so a group may be only a fragment of its pathway. Arrows are two-way because the pipeline did not curate directions.

reaction | equation | compartment | EC | gene rule | PMID
ATP:D-glucose 6-phosphotransferase | H(+) + beta-D-glucose 6-phosphate(2-) + ADP <-> ATP + D-glucopyranose | intracellular | 2.7.1.1, 2.7.1.2 | PANA5342_1306 | -
dTDP-6-deoxy-L-talose:NADP+ 4-oxidoreductase | H(+) + dTDP-4-dehydro-6-deoxy-L-mannose(2-) + NADPH <-> NADP(+) + dTDP-6-deoxy-beta-L-mannose | intracellular | 1.1.1.133, 1.1.1.134 | PANA5342_1595 or PANA5342_1836 or MetaCyc_GJWO_1633_MONOMER or MetaCyc_GJWO_1877_MONOMER | -
alpha-D-Glucose 1-phosphate 1,6-phosphomutase | beta-D-glucose 6-phosphate(2-) <-> alpha-D-glucose 1-phosphate(2-) | intracellular | 5.4.2.2, 5.4.2.5 | PANA5342_3133 | -
dTTP:alpha-D-glucose-1-phosphate thymidylyltransferase | H(+) + diphosphate(3-) + dTDP-alpha-D-glucose <-> H(+) + dTTP(3-) + alpha-D-glucose 1-phosphate(2-) | intracellular | 2.7.7.24, 2.7.7.33 | PANA5342_1596 or MetaCyc_GJWO_1634_MONOMER | -
myo-Inositol:NAD+ 2-oxidoreductase | H(+) + NADH(2-) + 2,4,6/3,5-pentahydroxycyclohexanone <-> myo-inositol + NAD(+) | intracellular | 1.1.1.18 | PANA5342_0306 | -
1D-myo-Inositol 3-phosphate phosphohydrolase | H2O + 1D-myo-inositol 3-phosphate(2-) <-> myo-inositol + phosphate | intracellular | 3.1.3.25 | PANA5342_0266 or PANA5342_1173 or PANA5342_3342 or MetaCyc_GJWO_277_MONOMER or MetaCyc_GJWO_1204_MONOMER or MetaCyc_GJWO_3396_MONOMER | -
1D-myo-inositol-3-phosphate lyase (isomerizing) | beta-D-glucose 6-phosphate(2-) <-> 1D-myo-inositol 3-phosphate(2-) | intracellular | 5.5.1.4 | - | -
dTDP-4-dehydro-6-deoxy-D-glucose 3,5-epimerase | dTDP-4-dehydro-6-deoxy-L-mannose(2-) <-> dTDP-4-dehydro-6-deoxy-alpha-D-glucose | intracellular | 5.1.3.13 | - | -
dTDPglucose 4,6-hydro-lyase | H2O + dTDP-4-dehydro-6-deoxy-alpha-D-glucose <-> dTDP-alpha-D-glucose | intracellular | 4.2.1.46 | PANA5342_1594 or MetaCyc_GJWO_1632_MONOMER | -

Genes: PANA5342_1306, PANA5342_0266, PANA5342_1173, PANA5342_3342, MetaCyc_GJWO_277_MONOMER, MetaCyc_GJWO_1204_MONOMER, MetaCyc_GJWO_3396_MONOMER, PANA5342_1595, PANA5342_1836, MetaCyc_GJWO_1633_MONOMER, MetaCyc_GJWO_1877_MONOMER, PANA5342_1594, MetaCyc_GJWO_1632_MONOMER, PANA5342_1596, MetaCyc_GJWO_1634_MONOMER, PANA5342_3133, PANA5342_0306